One subsystem of 13568_2018_635_MOESM2_ESM (zoey-rw/soil_microbe_GEMs), a genome-scale metabolic model of an organism or community that the file does not name: 3 reactions and 3 genes.
The model file names no subsystems; reactions are grouped by the subsystem or pathway that their identifiers have in BiGG, VMH, KEGG or MetaCyc, so a group may be only a fragment of its pathway.

1. hydrogen-sulfide:NADP + oxidoreductase, EC 1.8.1.2
   3 H2O + H2S + 3 NADP <=> 3 H+ + Sulfite + 3 NADPH  (cytoplasm)
   Genes: Nmar_0679

2. thiosulfate:cyanide sulfurtranserase, EC 2.8.1.1
   HCN + H2S2O3 <=> Sulfite + Thiocyanate  (cytoplasm)
   Genes: Nmar_0441

3. adenosine 3',5'-bisphosphate,sulfite:oxidized-thioredoxin oxidoreductase (3'-phosphoadenosine-5'-phosphosulfate -forming), EC 1.8.4.8
   3-phosphoadenylylsulfate + trdrd <=> AMP + Phosphate + Sulfite + trdox  (cytoplasm)
   Genes: Nmar_0049

Subsystem: Sulfur metabolism